Path2Models BMID000000141203: Phenylalanine metabolism
Organism: Haemophilus somnus (strain 2336)
7 reactions and 8 genes.
The model assigns no subsystems; reactions are grouped by the KEGG pathway of their KEGG reaction, so a group may be only a fragment of its pathway. Arrows are two-way because the pipeline did not curate directions.

1. L-Phenylalanine:2-oxoglutarate aminotransferase (MNXR32168_i), EC 2.6.1.1, 2.6.1.24, 2.6.1.42, 2.6.1.5, 2.6.1.57, 2.6.1.58, 2.6.1.60, 2.6.1.7, 2.6.1.9
   2-oxoglutarate + L-phenylalanine <=> keto-phenylpyruvate + L-glutamate  (intracellular)
   Genes: hisC [HSM_0963] or HSM_RS06760 [HSM_1307] or MetaCyc_GHWT_1295_MONOMER or MetaCyc_GHWT_1343_MONOMER
   KEGG R00694

2. L-phenylalanine:NAD+ oxidoreductase (deaminating) (MNXR7121_i), EC 1.4.1.20, 1.4.1.9
   H2O + NAD(+) + L-phenylalanine <=> H(+) + NADH(2-) + NH4(+) + keto-phenylpyruvate  (intracellular)
   Genes: hisC [HSM_0963] or HSM_RS06760 [HSM_1307]
   KEGG R00688

3. Phenylethylalcohol:NAD+ oxidoreductase (MNXR15084_i), EC 1.1.1.1, 1.1.1.90
   H(+) + NADH(2-) + phenylacetaldehyde <=> 2-phenylethanol + NAD(+)  (intracellular)
   Genes: MetaCyc_GHWT_1767_MONOMER or MetaCyc_GHWT_1784_MONOMER or MetaCyc_GHWT_1958_MONOMER
   KEGG R02611

4. acetaldehyde:NAD+ oxidoreductase (CoA-acetylating) (MNXR353_i), EC 1.2.1.10
   H(+) + NADH(2-) + acetyl-CoA(4-) <=> CoA + acetaldehyde + NAD(+)  (intracellular)
   KEGG R00228

5. L-Phenylalanine:oxygen oxidoreductase (deaminating) (MNXR10200_i), EC 1.4.3.2
   H2O + dioxygen + L-phenylalanine <=> NH4(+) + keto-phenylpyruvate + hydrogen peroxide  (intracellular)
   Genes: hisC [HSM_0963] or HSM_RS06760 [HSM_1307]
   KEGG R00689

6. L-phenylalanine:pyruvate aminotransferase (MNXR8072_i), EC 2.6.1.58
   pyruvate + L-phenylalanine <=> keto-phenylpyruvate + L-alanine zwitterion  (intracellular)
   Genes: hisC [HSM_0963] or HSM_RS06760 [HSM_1307]
   KEGG R00692

7. N-Benzoylglycine amidohydrolase (MNXR3787_i), EC 3.5.1.32
   benzoate + glycine <=> N-benzoylglycine + H2O  (intracellular)
   Genes: MetaCyc_GHWT_629_MONOMER
   KEGG R01424

Genes: hisC, HSM_RS06760, MetaCyc_GHWT_1295_MONOMER, MetaCyc_GHWT_1343_MONOMER, MetaCyc_GHWT_1767_MONOMER, MetaCyc_GHWT_1784_MONOMER, MetaCyc_GHWT_1958_MONOMER, MetaCyc_GHWT_629_MONOMER